Others in Bacillus mycoides AH621
Subsystem of AGORA2 Bacillus mycoides AH621, a genome-scale metabolic model of Bacillus mycoides AH621, version 2.01. It holds 3 reactions and 4 genes.

1. RE3351C
   5-Hydroxyisourate + H2O <-> (R)-Allantoin + CO2  (cytosol)

2. triphosphoribosyl-dephospho-CoA synthase
   ATP + Dephospho-CoA + H+ <-> Adenine + 2-(5-triphosphoribosyl)-3-dephospho-CoA  (cytosol)
   Genes: WP_000517533.1 or BCERE0007_RS24585 or BCERE0007_RS17780

3. Peptide-methionine thioredoxin-disulfide S-oxidoreductase
   H2O + Peptide-L-methionine + Oxidized thioredoxin <-> Peptide-L-methionine (R)-S-oxide + Reduced thioredoxin  (cytosol)
   Genes: BCERE0007_RS25155

Genes: WP_000517533.1, BCERE0007_RS24585, BCERE0007_RS17780, BCERE0007_RS25155